One subsystem of AGORA2 Salmonella enterica subsp enterica serovar Montevideo str CT 02035278, a genome-scale metabolic model of Salmonella enterica subsp enterica serovar Montevideo str CT 02035278, version 2.01: 10 reactions and 16 genes.

reaction | equation | compartment | EC | gene rule | PMID
formamidase | Formamide + H2O -> Formate + Ammonium | cytosol | 3.5.1.49 | - | -
Formate Dehydrogenase | Formate + NAD+ -> CO2 + NADH | cytosol | 1.2.1.2 | SEEM5278_RS38815 or (SEEM5278_RS0124865 or SEEM5278_RS0124860) or SEEM5278_RS38810 or SEEM5278_RS0124820 or SEEM5278_RS41600 or SEEM5278_RS41605 or SEEM5278_RS41610 | -
Glyoxylate synthase, reversible | CoA + H+ + L-malate <-> Acetyl-CoA + glyoxylate + H2O | cytosol | 2.3.3.9 | 984240.3.640_44.peg | -
Glyoxylate Oxidase | glyoxylate + H2O + NAD+ -> 2 H+ + NADH + oxalate(2-) | cytosol | - | SEEM5278_RS37855 | -
hydroxypyruvate isomerase | 3-hydroxypyruvate <-> 2-Hydroxy-3-oxopropanoate | cytosol | 5.3.1.22 | SEEM5278_RS34530 | -
tartronate semialdehyde reductase irreversible | 2-Hydroxy-3-oxopropanoate + H+ + NADH -> D-glycerate + NAD+ | cytosol | - | SEEM5278_RS30755 | -
tartronate semialdehyde reductase, NADP | 2-Hydroxy-3-oxopropanoate + H+ + NADPH <-> D-glycerate + NADP+ | cytosol | 1.1.1.60 | SEEM5278_RS30755 | -
lacaldehyde reductase (S-propane-1,2-diol forming) | H+ + (S)-lactaldehyde + NADH <-> (S)-propane-1,2-diol + NAD+ | cytosol | 1.1.1.77 | SEEM5278_RS34255 | -
Phosphoglycolate Phosphatase | 2-phosphonatoglycolate(3-) + H2O -> glycolate + phosphate | cytosol | 3.1.3.18 | SEEM5278_RS30160 | -
L(+)-tartrate dehydratase | L-tartrate -> H2O + Oxaloacetate | cytosol | 4.2.1.32 | SEEM5278_RS25900 or SEEM5278_RS25905 | -

Genes: SEEM5278_RS38815, SEEM5278_RS0124865, SEEM5278_RS0124860, SEEM5278_RS38810, SEEM5278_RS0124820, SEEM5278_RS41600, SEEM5278_RS41605, SEEM5278_RS41610, SEEM5278_RS37855, 984240.3.640_44.peg, SEEM5278_RS34530, SEEM5278_RS34255, SEEM5278_RS30160, SEEM5278_RS25900, SEEM5278_RS25905, SEEM5278_RS30755

Subsystem: Glyoxylate and dicarboxylate metabolism